# Cardiolipin Biosynthesis CL(14:0/14:1(9Z)/14:1(9Z)/26:0) (SMP0007644, PW008502)

Organism: Saccharomyces cerevisiae
Category: Metabolite Pathway / Metabolic

## Summary
The biosynthesis of cardiolipin (CL) begins in the endoplasmic reticulum. Glycerone phosphate interacts with an NADPH resulting in the release of NADP and glycerol 3-phosphate. Glycerol 3-phosphate reacts with glycerol-3-phosphate O-acyltransferase resulting in the release of 1-acyl-sn-glycerol 3-phosphate (lysophosphatidic acid or LysoPA). The resulting compound reacts with an acyl-CoA via lysophosphatidate acyltransferase, resulting in the release of a phosphatidic acid (PA or 1,2-diacyl-sn-glycerol 3-phosphate). Phosphatidic acid is transported to the mitochondrial outer membrane. Once in, it gets transported into the mitochondrial inner membrane. The phosphatidic acid reacts with cytidine triphosphate through a phosphatidate cytidyltransferase resulting in the release of a CDP-diacylglycerol (CDP-DG). The resulting compound reacts with a glycerol 3-phosphate through a CDP-diacylglycerol-glycerol-3-phosphate 3-phosphatidyltransferase resulting in the release of cytidine monophosphate and phosphatidylglycerophosphate (PGP). PGP reacts with phosphatidylglycerophosphatase GEP4 resulting in the release of phosphatidylglycerol (PG). PG reacts with a CDP-DG through a cardiolipin synthase resulting in the release of CL and cytidine monophosphate. Cardiolipin remodelling begins with the removal of an acyl chain to form 1-monolysocardiolipin (1-MLCL) via the lipase Cld1p. This is followed by the enzyme Taz1p transferring an acyl chain from a phospholipid (e.g. phosphatidylcholine) to reform cardiolipin.

## Steps
1. Hydrogen Ion + Glycerone phosphate + NADPH => NADP + Glycerol 3-phosphate
2. (2E)-Hexadecenoyl-CoA + Glycerol 3-phosphate => Coenzyme A + 1-palmitoylglycerol 3-phosphate; enzyme: Glycerol-3-phosphate O-acyltransferase (GPT2, SCT1)
3. Palmityl-CoA + 1-palmitoylglycerol 3-phosphate => Coenzyme A + PA(14:0/14:1(9Z)); enzyme: oleoyl-CoA: lysophosphatidate acyltransferase (LOA1, ALE1, TGL4, SLC1, TGL5)
4. Transport: PA(14:0/14:1(9Z)) [Mitochondrial Outer Membrane] => PA(14:0/14:1(9Z)) [Inner Membrane]; transporter: Ups1/Mdm35p heterodimer (UPS1, MDM35)
5. Transport: PA(14:0/14:1(9Z)) [Endoplasmic Reticulum] => PA(14:0/14:1(9Z)) [Mitochondrial Outer Membrane]; transporter: ERMES COMPLEX (MMM1, MDM12, MDM10, MDM34)
6. PA(14:0/14:1(9Z)) + Cytidine triphosphate + Hydrogen Ion => CDP-DG(14:0/14:1(9Z)) + Pyrophosphate; enzyme: Phosphatidate cytidylyltransferase (CDS1, TAM41); EC 2.7.7.41
7. CDP-DG(14:0/14:1(9Z)) + Glycerol 3-phosphate => Cytidine monophosphate + PGP(16:0/16:0) + Hydrogen Ion; enzyme: CDP-diacylglycerol--glycerol-3-phosphate 3-phosphatidyltransferase (PGS1); EC 2.7.8.5
8. Water + PGP(16:0/16:0) => PG(16:0/16:0) + Phosphate; enzyme: Phosphatidylglycerophosphatase GEP4, mitochondrial (GEP4); EC 3.1.3.27
9. PG(16:0/16:0) + CDP-DG(14:1(9Z)/26:0) => Cytidine monophosphate + CL(14:0/14:1(9Z)/14:1(9Z)/26:0) + Hydrogen Ion; enzyme: Cardiolipin synthase (CMP-forming) (CRD1); EC 2.7.8.41
10. CL(14:0/14:1(9Z)/14:1(9Z)/26:0) => CL(14:0/14:1(9Z)/14:1(9Z)/26:0) (the change is not specified)
11. CL(14:0/14:1(9Z)/14:1(9Z)/26:0) => 1-MLCL(0:0/14:0/14:1(9Z)/14:1(9Z)); enzyme: lipase Cldp1 (CENPK1137D_3078)
12. 1-MLCL(0:0/14:0/14:1(9Z)/14:1(9Z)) => 2-MLCL(14:0/14:1(9Z)/14:1(9Z)/0:0)
13. 2-MLCL(14:0/14:1(9Z)/14:1(9Z)/0:0) => 2-MLCL(14:0/14:1(9Z)/14:1(9Z)/0:0) (the change is not specified)
14. 2-MLCL(14:0/14:1(9Z)/14:1(9Z)/0:0) => CL(14:0/14:1(9Z)/14:1(9Z)/26:0); enzyme: transacylase Taz1p (CENPK1137D_1833)

## Proteins
Glycerol-3-phosphate O-acyltransferase 2 (GPT2, P36148); Glycerol-3-phosphate O-acyltransferase 1 (SCT1, P32784); acyl-CoA:lyso-phospholipid acyltransferase (ALE1, Q08548); Probable 1-acyl-sn-glycerol-3-phosphate acyltransferase (SLC1, P33333); Lipase 4 (TGL4, P36165); Lysophosphatidic acid:oleoyl-CoA acyltransferase 1 (LOA1, Q06508); Lipase 5 (TGL5, Q12043); CDP-diacylglycerol--glycerol-3-phosphate 3-phosphatidyltransferase (PGS1, P25578); Phosphatidate cytidylyltransferase, mitochondrial (TAM41, P53230); Phosphatidylglycerophosphatase GEP4, mitochondrial (GEP4, P38812); Protein UPS1, mitochondrial (UPS1, Q05776); Mitochondrial distribution and morphology protein 34 (MDM34, P53083); Phosphatidate cytidylyltransferase (CDS1, P38221); Mitochondrial distribution and morphology protein 35 (MDM35, O60200); Maintenance of mitochondrial morphology protein 1 (MMM1, P41800); Mitochondrial distribution and morphology protein 10 (MDM10, P18409); Mitochondrial distribution and morphology protein 12 (MDM12, Q92328); Cardiolipin synthase (CMP-forming) (CRD1, Q07560); lipase Cldp1 (CENPK1137D_3078, N1P9W4); transacylase Taz1p (CENPK1137D_1833, N1NWI7)

## Metabolites
(2E)-Hexadecenoyl-CoA; 1-MLCL(0:0/14:0/14:1(9Z)/14:1(9Z)); 1-palmitoylglycerol 3-phosphate; 2-MLCL(14:0/14:1(9Z)/14:1(9Z)/0:0); CDP-DG(14:0/14:1(9Z)); CDP-DG(14:1(9Z)/26:0); CL(14:0/14:1(9Z)/14:1(9Z)/26:0); Coenzyme A; Cytidine monophosphate; Cytidine triphosphate; Glycerol 3-phosphate; Glycerone phosphate; Hydrogen Ion; NADP; NADPH; PA(14:0/14:1(9Z)); PG(16:0/16:0); PGP(16:0/16:0); Palmityl-CoA; Phosphate; Pyrophosphate; Water

## References
PMID 8196651, PMID 7961476, PMID 15210723, PMID 7476212, PMID 8789261, PMID 9169874, PMID 11544256, PMID 8196765, PMID 24374639, PMID 7608137, PMID 1332308, PMID 8972579, PMID 8203164